A KEGG organism pathway
Organism: Burkholderia mallei 2002734299 (Prokaryotes > Bacteria > Betaproteobacteria > Burkholderia)
Genes are placed on KEGG's reference pathway by orthology. The organism may not use every step.

Reactions
* trans,trans-Farnesyl diphosphate => Presqualene diphosphate. 2 trans,trans-Farnesyl diphosphate <=> Diphosphate + Presqualene diphosphate (R00702, EC 2.5.1.21). Catalysed by farnesyl-diphosphate farnesyltransferase: BM45_4676.
* Presqualene diphosphate => Squalene. Presqualene diphosphate + NADPH + H+ <=> Diphosphate + Squalene + NADP+ (R02872, EC 2.5.1.21). Catalysed by farnesyl-diphosphate farnesyltransferase: BM45_4676.
* Squalene <=> Diploptene (R07322, EC 5.4.99.17). Catalysed by squalene-hopene/tetraprenyl-beta-curcumene cyclase: shc (BM45_4450).
* Squalene => Diplopterol. Squalene + H2O <=> Diplopterol (R07323, EC 4.2.1.129). Catalysed by squalene-hopene/tetraprenyl-beta-curcumene cyclase: shc.

The pathway described above: Sesquiterpenoid and triterpenoid biosynthesis - Burkholderia mallei 2002734299
KEGG pathway bmab00909
Class: Metabolism > Metabolism of terpenoids and polyketides
